One subsystem of bin_148 (David-Lee86/min-com-choc), a genome-scale metabolic model of an organism or community that the file does not name: 7 reactions and 7 genes.

1. 3-O-phospho-L-serine:2-oxoglutarate aminotransferase
   4-phosphooxy-L-threonine + 2-oxoglutarate <-> (3R)-3-hydroxy-2-oxo-4 phosphooxybutanoate + L-glutamate  (cytosol)
   Genes: bin_148_contig4_53230_54405_+

2. RXN-13179
   4-phosphooxy-L-threonine + NAD+ -> 3-amino-1-hydroxyacetone 1-phosphate + CO2 + NADH  (cytosol)
   Genes: (bin_148_contig10_16835_17095_-) or (bin_148_contig10_16125_16838_-)

3. pyridoxine 5'-phosphate synthase
   1-deoxy-D-xylulose 5-phosphate + 3-amino-1-hydroxyacetone 1-phosphate -> H+ + pyridoxine 5'-phosphate + phosphate + 2 H2O  (cytosol)
   Genes: bin_148_contig10_15389_16093_-

4. Pyridoxine 5-phosphate:oxygen oxidoreductase (deaminating)
   dioxygen + pyridoxine 5'-phosphate -> hydrogen peroxide + pyridoxal 5'-phosphate  (cytosol)
   Genes: (bin_148_contig5_129895_130104_+) or (bin_148_contig5_129482_129811_+)

5. D-erythrose 4-phosphate:NAD+ oxidoreductase
   D-erythrose 4-phosphate + NAD+ + H2O -> 4-phospho-D-erythronate + NADH + 2 H+  (cytosol)

6. 4-phospho-D-erythronate:NAD+ 2-oxidoreductase
   4-phospho-D-erythronate + NAD+ -> H+ + (3R)-3-hydroxy-2-oxo-4 phosphooxybutanoate + NADH  (cytosol)

7. 1-Deoxy-D-xylulose-5-phosphate pyruvate-lyase (carboxylating)
   H+ + pyruvate + D-glyceraldehyde 3-phosphate -> 1-deoxy-D-xylulose 5-phosphate + CO2  (cytosol)
   Genes: bin_148_contig2_38457_40214_+

Genes: bin_148_contig4_53230_54405_+, bin_148_contig10_16835_17095_-, bin_148_contig10_16125_16838_-, bin_148_contig10_15389_16093_-, bin_148_contig2_38457_40214_+, bin_148_contig5_129895_130104_+, bin_148_contig5_129482_129811_+

Subsystem: pyridoxal 5'-phosphate biosynthesis I